# Cardiolipin Biosynthesis CL(i-14:0/a-15:0/i-22:0/i-12:0) (SMP0061449, PW062401)

Organism: Homo sapiens
Category: Disease

## Summary
Cardiolipin (CL) is an important component of the inner mitochondrial membrane where it constitutes about 20% of the total lipid composition. It is essential for the optimal function of numerous enzymes that are involved in mitochondrial energy metabolism. (Wikipedia) Cardiolipin biosynthesis occurs mainly in the mitochondria, but there also exists an alternative synthesis route for CDP-diacylglycerol that takes place in the endoplasmic reticulum. This second route may supplement this pathway. All membrane-localized enzymes are coloured dark green in the image. First, dihydroxyacetone phosphate (or glycerone phosphate) from glycolysis is used by the cytosolic enzyme glycerol-3-phosphate dehydrogenase [NAD(+)] to synthesize sn-glycerol 3-phosphate. Second, the mitochondrial outer membrane enzyme glycerol-3-phosphate acyltransferase esterifies an acyl-group to the sn-1 position of sn-glycerol 3-phosphate to form 1-acyl-sn-glycerol 3-phosphate (lysophosphatidic acid or LPA). Third, the enzyme 1-acyl-sn-glycerol-3-phosphate acyltransferase converts LPA into phosphatidic acid (PA or 1,2-diacyl-sn-glycerol 3-phosphate) by esterifying an acyl-group to the sn-2 position of the glycerol backbone. PA is then transferred to the inner mitochondrial membrane to continue cardiolipin synthesis. Fourth, magnesium-dependent phosphatidate cytidylyltransferase catalyzes the conversion of PA into CDP-diacylglycerol. Fifth, CDP-diacylglycerol--glycerol-3-phosphate 3-phosphatidyltransferase synthesizes phosphatidylglycerophosphate (PGP). Sixth, phosphatidylglycerophosphatase and protein-tyrosine phosphatase dephosphorylates PGP to form phosphatidylglycerol (PG). Last, cardiolipin synthase catalyzes the synthesis of cardiolipin by transferring a phosphatidyl group from a second CDP-diacylglycerol to PG. It requires a divalent metal cation cofactor. Newly synthesized cardiolipins undergo remodeling, a process carried out by the enzyme tafazzin. A mutated tafazzin gene disrupts this post-synthetic remodeling and causes Barth syndrome (BTHS), an X-linked human disease (PMID: 16973164). BTHS patients seem to lack acyl specificity and consequently, many potential cardiolipin species can exist (PMID: 16226238).

## Proteins
Phosphatidate cytidylyltransferase 2 (CDS2, O95674); Cardiolipin synthase (CRLS1, Q9UJA2); CDP-diacylglycerol--glycerol-3-phosphate 3-phosphatidyltransferase, mitochondrial (PGS1, Q32NB8); Glycerol-3-phosphate acyltransferase 1, mitochondrial (GPAM, Q9HCL2); Glycerol-3-phosphate dehydrogenase [NAD(+)], cytoplasmic (GPD1, P21695); Phosphatidylglycerophosphatase and protein-tyrosine phosphatase 1 (PTPMT1, Q8WUK0); 1-acyl-sn-glycerol-3-phosphate acyltransferase epsilon (AGPAT5, Q9NUQ2)

## Metabolites
Anteisopentadecanoyl-CoA; CDP-DG(i-14:0/a-15:0); CDP-DG(i-22:0/i-12:0); CL(i-14:0/a-15:0/i-22:0/i-12:0); Coenzyme A; Cytidine monophosphate; Cytidine triphosphate; Dihydroxyacetone phosphate; Glycerol 3-phosphate; Hydrogen Ion; Isotetradecanoyl-CoA; LPA(i-14:0/0:0); NAD; NADH; PA(i-14:0/a-15:0); PG(i-14:0/a-15:0); PGP(i-14:0/a-15:0); Phosphate; Pyrophosphate; Water

## Reactions
1. NADH + Dihydroxyacetone phosphate + Hydrogen Ion => NAD + Glycerol 3-phosphate; catalyst: Glycerol-3-phosphate dehydrogenase [NAD(+)], cytoplasmic (GPD1)
2. Isotetradecanoyl-CoA + Glycerol 3-phosphate => Coenzyme A + LPA(i-14:0/0:0); catalyst: Glycerol-3-phosphate acyltransferase 1, mitochondrial (GPAM)
3. LPA(i-14:0/0:0) + Anteisopentadecanoyl-CoA => Coenzyme A + PA(i-14:0/a-15:0); catalyst: 1-acyl-sn-glycerol-3-phosphate acyltransferase epsilon (AGPAT5)
4. Cytidine triphosphate + PA(i-14:0/a-15:0) => CDP-DG(i-14:0/a-15:0) + Pyrophosphate; catalyst: Phosphatidate cytidylyltransferase 2 (CDS2); EC 2.7.7.41
5. CDP-DG(i-14:0/a-15:0) + Glycerol 3-phosphate => Cytidine monophosphate + PGP(i-14:0/a-15:0); catalyst: CDP-diacylglycerol--glycerol-3-phosphate 3-phosphatidyltransferase, mitochondrial (PGS1); EC 2.7.8.5
6. Water + PGP(i-14:0/a-15:0) => PG(i-14:0/a-15:0) + Phosphate; catalyst: Phosphatidylglycerophosphatase and protein-tyrosine phosphatase 1 (PTPMT1)
7. PG(i-14:0/a-15:0) + CDP-DG(i-22:0/i-12:0) => Cytidine monophosphate + CL(i-14:0/a-15:0/i-22:0/i-12:0); catalyst: Cardiolipin synthase (CRLS1)

## Linked pathways
Glycolysis via Dihydroxyacetone phosphate

## References
PMID 16678169, PMID 21173190, PMID 22409430, PMID 18238778, PMID 16460752, PMID 24549054, PMID 7772607, PMID 14702039, PMID 17974005